One subsystem of bin29_SPAdes_re-assembly_contigs.fa_assembly.RAST.mdl (vicru93/Community-scale-metabolic-modelling-in-AD), a genome-scale metabolic model of an organism or community that the file does not name: 20 reactions and 5 genes.
The model file names no subsystems; reactions are grouped by the subsystem or pathway that their identifiers have in BiGG, VMH, KEGG or MetaCyc, so a group may be only a fragment of its pathway.

1. ATP:cob(I)yrinic acid-a,c-diamide Cobeta-adenosyltransferase, EC 2.5.1.17
   ATP + H+ + Cob(I)yrinate diamide -> Triphosphate + Adenosyl cobyrinate diamide  (cytosol)
   Genes: bin29_SPAdes_re-assembly_contigs.fa_assembly.RAST.CDS.1842_mRNA and bin29_SPAdes_re-assembly_contigs.fa_assembly.RAST.CDS.1842
   Rhea 11531; KEGG R05220; MetaNetX MNXR109401, MNXR134526

2. [c0], EC 2.5.1.17
   2 ATP + Reduced-Flavoproteins + 2 Cbi(II) <-> 3 H+ + 2 Triphosphate + 2 Adenosyl cobinamide + Oxidized-Flavoproteins  (cytosol)
   Genes: bin29_SPAdes_re-assembly_contigs.fa_assembly.RAST.CDS.1842_mRNA and bin29_SPAdes_re-assembly_contigs.fa_assembly.RAST.CDS.1842
   Rhea 14726; MetaNetX MNXR96465

3. ATP:cob(I)alamin Co-beta-adenosyltransferase, EC 2.5.1.17
   ATP + Cbl <-> Calomide + Triphosphate  (cytosol)
   Genes: bin29_SPAdes_re-assembly_contigs.fa_assembly.RAST.CDS.1842_mRNA and bin29_SPAdes_re-assembly_contigs.fa_assembly.RAST.CDS.1842
   Rhea 28674; KEGG R01492; MetaNetX MNXR126347, MNXR141889

4. Adenosyl cobinamide kinase, EC 2.7.1.156
   ATP + Adenosyl cobinamide -> Adenosyl cobinamide phosphate + ADP + H+  (cytosol)
   Rhea 15772, 15770; KEGG R05221; MetaNetX MNXR95465

5. Adenosyl cobinamide phosphate guanyltransferase, EC 2.7.7.62
   GTP + Adenosyl cobinamide phosphate -> Adenosylcobinamide-GDP + PPi + H+  (cytosol)
   Rhea 22715; KEGG R05222; MetaNetX MNXR95216

6. Adenosylcobalamin 5'-phosphate synthase, EC 2.7.8.26
   alpha-Ribazole + Adenosylcobinamide-GDP -> H+ + GMP + Calomide  (cytosol)
   Rhea 16052; KEGG R05223; MetaNetX MNXR125857

7. ATP:cobinamide Cobeta-adenosyltransferase, EC 2.5.1.17
   ATP + H+ + Cobinamide -> Triphosphate + Adenosyl cobinamide  (cytosol)
   Genes: bin29_SPAdes_re-assembly_contigs.fa_assembly.RAST.CDS.1842_mRNA and bin29_SPAdes_re-assembly_contigs.fa_assembly.RAST.CDS.1842
   Rhea 14728; KEGG R07268; MetaNetX MNXR110951, MNXR134792

8. Fe(II):oxygen oxidoreductase, EC 1.16.3.1
   O2 + 4 H+ + 4 Fe2+ -> 2 H2O + 4 fe3  (cytosol)
   Genes: bin29_SPAdes_re-assembly_contigs.fa_assembly.RAST.CDS.1218 and bin29_SPAdes_re-assembly_contigs.fa_assembly.RAST.CDS.1218_mRNA
   Rhea 11149, 11151; KEGG R00078; MetaNetX MNXR99561

9. 5-aminolevulinate hydro-lyase (adding 5-aminolevulinate and cyclizing; porphobilinogen-forming), EC 4.2.1.24
   2 5-Aminolevulinate -> 2 H2O + H+ + Porphobilinogen  (cytosol)
   Rhea 24067; KEGG R00036; MetaNetX MNXR103095

10. porphobilinogen:(4-[2-carboxyethyl]-3-[carboxymethyl]pyrrol-2-yl)methyltransferase (hydrolysing), EC 4.3.1.8, 2.5.1.61
   4 Porphobilinogen + H2O -> Hydroxymethylbilane + 4 NH3  (cytosol)
   Rhea 13186, 13188; KEGG R00084; MetaNetX MNXR100658

11. Hydroxymethylbilane hydro-lyase(cyclizing), EC 4.2.1.75
   Hydroxymethylbilane -> UroporphyrinogenIII + H2O  (cytosol)
   Rhea 18968; KEGG R03165; MetaNetX MNXR105139

12. S-Adenosyl-L-methionine:uroporphyrin-III C-methyltransferase, EC 2.1.1.107
   2 S-Adenosyl-L-methionine + UroporphyrinogenIII -> 2 S-Adenosyl-homocysteine + H+ + Precorrin 2  (cytosol)
   Rhea 32460, 32462; KEGG R03194; MetaNetX MNXR105137

13. S-Adenosyl-L-methionine:uroporphyrin-III C-methyltransferase, EC 1.3.1.76
   Precorrin 2 + NAD -> Sirohydrochlorin + NADH + 2 H+  (cytosol)
   Rhea 15616; KEGG R03947; MetaNetX MNXR104373

14. S-Adenosyl-L-methionine:uroporphyrin-III C-methyltransferase, EC 4.99.1.4
   Sirohydrochlorin + Fe2+ -> 2 H+ + Siroheme  (cytosol)
   Rhea 24361, 24363; KEGG R02864; MetaNetX MNXR104375

15. Uroporphyrinogen-III carboxy-lyase, EC 4.1.1.37
   4 H+ + UroporphyrinogenIII -> 4 CO2 + CoproporphyrinogenIII  (cytosol)
   Rhea 19866, 19868; KEGG R03197; MetaNetX MNXR105140

16. coproporphyrinogen-III:S-adenosyl-L-methionine oxidoreductase(decarboxylating), EC 1.3.99.22, 1.3.98.3
   CoproporphyrinogenIII + 2 S-Adenosyl-L-methionine -> 2 CO2 + 2 L-Methionine + ProtoporphyrinogenIX + 2 5'-Deoxyadenosine  (cytosol)
   Rhea 15426, 15428; KEGG R06895; MetaNetX MNXR96881

17. Nicotinate-nucleotide:dimethylbenzimidazole phospho-D-ribosyltransferase, EC 2.4.2.21
   Nicotinate ribonucleotide + Dimethylbenzimidazole -> H+ + Niacin + alpha-Ribazole 5'-phosphate  (cytosol)
   Rhea 11197, 11199; KEGG R04148; MetaNetX MNXR139254, MNXR101979

18. alpha-ribazole 5-phosphate phosphatase, EC 3.1.3.73
   alpha-Ribazole 5'-phosphate + H2O -> alpha-Ribazole + Phosphate  (cytosol)
   Rhea 24459, 30370; KEGG R04594; MetaNetX MNXR104116

19. protoheme ferro-lyase (protoporphyrin-forming), EC 4.99.1.1
   Protoporphyrin + Fe2+ -> Heme + 2 H+  (cytosol)
   Rhea 22586, 22587; KEGG R00310; MetaNetX MNXR138966, MNXR99471

20. protoheme IX farnesyltransferase, EC 2.5.1.-
   H2O + Heme + Farnesyldiphosphate -> PPi + H+ + hemeO  (cytosol)
   Genes: bin29_SPAdes_re-assembly_contigs.fa_assembly.RAST.CDS.320
   Rhea 28071, 28073; KEGG R07411; MetaNetX MNXR139535, MNXR142130

Subsystem: Porphyrin and chlorophyll metabolism